SRR9205534.asm1 (Gibbons-Lab/2021_microbiome_course_data): Nucleotides and nucleic acids
Organism: an organism or community that the file does not name
10 reactions and 6 genes.
The model file names no subsystems; reactions are grouped by the subsystem or pathway that their identifiers have in BiGG, VMH, KEGG or MetaCyc, so a group may be only a fragment of its pathway.

1. 3  nucleotidase  guanosine 3  phosphate (3NUCLE4), EC 3.1.3.6
   Guanosine 3 phosphate + H2O <-> Guanosine + Phosphate  (cytosol)
   Genes: k141_44_344

2. Deoxycytidine kinase (ADADir), EC 2.7.1.145, 2.7.1.213, 2.7.1.74
   ATP + Deoxycytidine -> ADP + DCMP + H+  (cytosol)
   Genes: k141_41_32

3. Deoxyinosine kinase (DINSK)
   ATP + Deoxyinosine -> ADP + DIMP C10H12N4O7P + H+  (cytosol)
   Genes: k141_13_38

4. NAD kinase  GTP (NADK1), EC 2.7.1.23
   GTP + NAD+ -> GDP + H+ + NADP+  (cytosol)
   Genes: k141_12_16

5. NAD kinase  dATP (NADK2), EC 2.7.1.23
   DATP + NAD+ -> DADP + H+ + NADP+  (cytosol)
   Genes: k141_12_16

6. NAD kinase  dGTP (NADK3), EC 2.7.1.23
   DGTP + NAD+ -> DGDP + H+ + NADP+  (cytosol)
   Genes: k141_12_16

7. NAD kinase  dCTP (NADK4), EC 2.7.1.23
   DCTP + NAD+ -> DCDP + H+ + NADP+  (cytosol)
   Genes: k141_12_16

8. NAD kinase  dTTP (NADK5), EC 2.7.1.23
   DTTP + NAD+ -> DTDP + H+ + NADP+  (cytosol)
   Genes: k141_12_16

9. Phosphoribosylformylglycinamidine synthase (PRFGS_1), EC 6.3.5.3
   ATP + N2-Formyl-N1-(5-phospho-D-ribosyl)glycinamide + L-Glutamine + H2O -> ADP + 2-(Formamido)-N1-(5-phospho-D-ribosyl)acetamidine + L-Glutamate + 2 H+ + Phosphate  (cytosol)
   Genes: k141_14_15

10. Phosphoribosylaminoimidazole synthetase (PRAIS_1), EC 6.3.3.1
   ATP + 2-(Formamido)-N1-(5-phospho-D-ribosyl)acetamidine -> ADP + 5-amino-1-(5-phospho-D-ribosyl)imidazole + H+ + Phosphate  (cytosol)
   Genes: k141_14_18